Fructose and mannose metabolism in Lactobacillus crispatus JV V01
Subsystem of AGORA2 Lactobacillus crispatus JV V01, a genome-scale metabolic model of Lactobacillus crispatus JV V01, version 2.01. It holds 19 reactions and 28 genes.
Reactions are grouped by the subsystem they have in other AGORA2 strains.

- D-Allose + ATP ⇌ ADP + D-Allose 6-phosphate + H+ in the cytoplasm. ATP:D-allose 6-phosphotransferase, encoded by E6A57_RS07455.
- ATP + Erythritol ⇌ ADP + D-Erythritol 4-phosphate in the cytoplasm. ATP:erythritol 4-phosphotransferase, encoded by HMPREF0506_RS06320 or WP_005720043.1.
- ATP + L-fucose → ADP + L-Fucose 1-phosphate + H+ in the cytoplasm. Fucokinase (EC 2.7.1.52), encoded by pfkB or HMPREF0506_RS09825.
- ATP + D-Mannose → ADP + H+ + D-Mannose 6-phosphate in the cytoplasm. Hexokinase (D-Mannose:ATP) (EC 2.7.1.1, 2.7.1.7), no gene assigned.
- D-Mannose 6-phosphate ⇌ D-Fructose 6-phosphate in the cytoplasm. Mannose-6-Phosphate Isomerase (EC 5.3.1.8), encoded by HMPREF0506_RS00525 or WP_005718751.1 or HMPREF0506_RS02205 or WP_005718227.1.
- ADP + D-Fructose 6-phosphate ⇌ AMP + D-Fructose 1,6-bisphosphate + H+ in the cytoplasm. ADP:D-fructose-6-phosphate 1-phosphotransferase, encoded by rbsK or HMPREF0506_RS01465.
- D-Fructose 6-phosphate + ITP(3-) ⇌ D-Fructose 1,6-bisphosphate + H+ + IDP(3-) in the cytoplasm. ITP:D-fructose-6-phosphate 1-phosphotransferase, encoded by HMPREF0506_RS05910 or HMPREF0506_RS05915.
- D-Fructose 6-phosphate + phosphate → Acetyl phosphate + D-Erythrose 4-phosphate + H2O in the cytoplasm. D-Fructose-6-phosphate D-erythrose-4-phosphate-lyase (EC 4.1.2.22), encoded by HMPREF0506_RS01505 or HMPREF0506_RS07490.
- D-Mannitol 1-phosphate + NAD+ ⇌ D-Fructose 6-phosphate + H+ + NADH in the cytoplasm. mannitol-1-phosphate 5-dehydrogenase (EC 1.1.1.17), encoded by WP_005720867.1 or HMPREF0506_RS09205 or WP_005720867.1 or HMPREF0506_RS09205.
- D-Fructose 6-phosphate + UTP → D-Fructose 1,6-bisphosphate + H+ + UDP in the cytoplasm. UTP:D-Fructose-6-Phosphate 1-Phosphotransferase, encoded by HMPREF0506_RS05910 or HMPREF0506_RS05915.
- H2O + mannotriose (beta-1,4) ⇌ D-Galactose + Melibiose in the cytoplasm. Alpha-galactosidase (EC 3.2.1.22), encoded by WP_005719531.1 or HMPREF0506_RS04640.
- L-Rhamnulose 1-phosphate ⇌ Dihydroxyacetone phosphate + (S)-lactaldehyde in the cytoplasm. Rhamnulose-1-phosphate aldolase (EC 4.1.2.19), encoded by HMPREF0506_RS01505 or HMPREF0506_RS07490.
- D-Fructose 1-phosphate ⇌ Dihydroxyacetone phosphate + D-Glyceraldehyde in the cytoplasm. D-Fructose 1-Phosphate D-Glyceraldehyde-3-Phosphate-Lyase (EC 4.1.2.13), encoded by HMPREF0506_RS08970.
- ATP + D-Glyceraldehyde → ADP + Glyceraldehyde 3-phosphate + H+ in the cytoplasm. Triokinase (EC 2.7.1.28), encoded by WP_005721482.1 or HMPREF0506_RS02105.
- H2O + NAD+ + Salicylaldehyde ⇌ 2 H+ + NADH + Salicylic acid, o-Hydroxybenzoic acid in the cytoplasm. salicylaldehyde:NAD+ oxidoreductase, encoded by WP_005718906.1 or HMPREF0506_RS02780.
- D-glucose ⇌ D-Fructose in the cytoplasm. xylose isomerase (EC 5.3.1.5), encoded by HMPREF0506_RS02235 or WP_005718758.1.
- ATP + D-Fructose → ADP + D-Fructose 6-phosphate + H+ in the cytoplasm. Hexokinase (D-Fructose:ATP) (EC 2.7.1.1, 2.7.1.4), no gene assigned.
- ATP + D-Fructose → ADP + D-Fructose 1-phosphate + H+ in the cytoplasm. Ketohexokinase (EC 2.7.1.3), encoded by HMPREF0506_RS05365 or HMPREF0506_RS00695.
- D-Tagatose 6-phosphate + UTP ⇌ H+ + D-Tagatose 1,6-biphosphate + UDP in the cytoplasm. UTP:D-Tagatose 6-phosphate 1-phosphotransferase, encoded by HMPREF0506_RS05915 or HMPREF0506_RS05910.

Genes: E6A57_RS07455, rbsK, HMPREF0506_RS01465, HMPREF0506_RS06320, WP_005720043.1, HMPREF0506_RS01505, HMPREF0506_RS07490, HMPREF0506_RS08970, pfkB, HMPREF0506_RS09825, HMPREF0506_RS05910, HMPREF0506_RS05915, HMPREF0506_RS05365, HMPREF0506_RS00695, WP_005720867.1, HMPREF0506_RS09205, HMPREF0506_RS00525, WP_005718751.1, HMPREF0506_RS02205, WP_005718227.1, WP_005719531.1, HMPREF0506_RS04640, WP_005718906.1, HMPREF0506_RS02780, WP_005721482.1, HMPREF0506_RS02105, HMPREF0506_RS02235, WP_005718758.1